agita_genomic (mishakula-group/Dechloromonas_agitata_GSM): alkane biosynthesis I
Organism: an organism or community that the file does not name
4 reactions and 1 gene.

- ATP-c0 + ACP-c0 + Myristic acid => PPi-c0 + H+-c0 + AMP-c0 + Myristoyl-ACP in the cytosol. myristate-[acyl-carrier-protein] ligase (EC 6.2.1.20), encoded by NZ_KI912532_1_588056_586215.
- ATP-c0 + ACP-c0 + ddca => PPi-c0 + H+-c0 + AMP-c0 + Dodecanoyl-ACP in the cytosol. laurate-[acyl-carrier-protein] ligase (EC 6.2.1.20), encoded by NZ_KI912532_1_588056_586215.
- ATP-c0 + ACP-c0 + Decanoate => PPi-c0 + H+-c0 + AMP-c0 + Decanoyl-ACP in the cytosol. acyl-[acyl-carrier-protein] synthetase  (n-C10:0) (EC 6.2.1.20), encoded by NZ_KI912532_1_588056_586215.
- ATP-c0 + ACP-c0 + octanoate-c0 => PPi-c0 + H+-c0 + AMP-c0 + Octanoyl-ACP in the cytosol. acyl-[acyl-carrier-protein] synthetase  (n-C8:0) (EC 6.2.1.20), encoded by NZ_KI912532_1_588056_586215.